Organism: Bos taurus
Category: Metabolite Pathway / Metabolic
Propagated by homology from SMP0015062

## Description
Phosphatidylethanolamines (PE) are a class of phospholipids that incorporate a phosphoric acid headgroup into a diacylglycerol backbone. They are the second most abundant phospholipid in eukaryotic cell membranes, and contrary to phosphatidylcholine, it is concentrated with phosphatidylserine in the cell membrane's inner leaflet. In the visualization, all enzymes that are dark green in colour are membrane-localized. The first pathway synthesizes phosphatidylethanolamine from ethanolamine via the Kennedy pathway. First, the cytosol-localized enzyme choline/ethanolamine kinase catalyzes the conversion of choline into phosphocholine. Second, choline-phosphate cytidylyltransferase, localized to the endoplasmic reticulum membrane, catalyzes the conversion of phosphocholine to CDP-choline. Last, choline/ethanolaminephosphotransferase catalyzes phosphatidylcholine biosynthesis from CDP-choline. It requires either magnesium or manganese ions as cofactors. Phosphatidylethanolamine is also synthesized from phosphatidylserine at the mitochondrial inner membrane by phosphatidylserine decarboxylase. Phosphatidylserine, itself, is synthesized using a base-exchange reaction with phosphatidylcholine. This reaction is catalyzed by phosphatidylserine synthase which is located in the endoplasmic reticulum membrane.

## Reactions and transport
1. Ethanolamine + Adenosine triphosphate => Adenosine diphosphate + Hydrogen Ion + O-Phosphoethanolamine; catalysed by Choline kinase alpha (CHKA); EC 2.7.1.82
2. Cytidine triphosphate + O-Phosphoethanolamine => CDP-Ethanolamine + Pyrophosphate; catalysed by Ethanolamine-phosphate cytidylyltransferase (PCYT2); EC 2.7.7.14
3. CDP-Ethanolamine + DG(14:0/18:1(11Z)/0:0) => Cytidine monophosphate + PE(14:0/18:1(11Z)); catalysed by Ethanolaminephosphotransferase 1 (SELENOI)
4. Transport: PE(14:0/18:1(11Z)) [Endoplasmic Reticulum Membrane] => PE(14:0/18:1(11Z)) [Mitochondrial Inner Membrane]
5. L-Serine + PC(14:0/18:1(11Z)) => PS(14:0/18:1(11Z)) + Choline; catalysed by Phosphatidylserine synthase 1 (PTDSS1); EC 2.7.8.-
6. Transport: PS(14:0/18:1(11Z)) [Endoplasmic Reticulum Membrane] => PS(14:0/18:1(11Z)) [Mitochondrial Inner Membrane]
7. PS(14:0/18:1(11Z)) => PE(14:0/18:1(11Z)) + Carbon dioxide; catalysed by Phosphatidylserine decarboxylase proenzyme, mitochondrial (PISD)

## Linked pathways
Phosphatidylcholine Biosynthesis via PC(14:0/18:1(11Z))

## Proteins
Phosphatidylserine decarboxylase proenzyme, mitochondrial (PISD, Q58DH2); Ethanolamine-phosphate cytidylyltransferase (PCYT2, Q5EA75); Choline kinase alpha (CHKA, F1MI39); Phosphatidylserine synthase 1 (PTDSS1, Q2KHY9); Ethanolaminephosphotransferase 1 (SELENOI, Q17QM4)

## Metabolites
Adenosine diphosphate; Adenosine triphosphate; CDP-Ethanolamine; Carbon dioxide; Choline; Cytidine monophosphate; Cytidine triphosphate; DG(14:0/18:1(11Z)/0:0); Ethanolamine; Hydrogen Ion; L-Serine; O-Phosphoethanolamine; PC(14:0/18:1(11Z)); PE(14:0/18:1(11Z)); PS(14:0/18:1(11Z)); Pyrophosphate

## References
PMID 19393038, PMID 16305752, PMID 6859873

Pathway: Phosphatidylethanolamine Biosynthesis PE(14:0/18:1(11Z)) (SMP0082239, PW083257)